Bordetella_SEED_model (BioSystemsUM/merlinv4_paper): Polycyclic aromatic hydrocarbon degradation
Organism: an organism or community that the file does not name
3 reactions and 2 genes.
The model file names no subsystems; reactions are grouped by the subsystem or pathway that their identifiers have in BiGG, VMH, KEGG or MetaCyc, so a group may be only a fragment of its pathway.

reaction | equation | compartment | EC | gene rule | PMID
rxn03921 | H2O + NAD + 1-Hydroxy-2-naphthaldehyde ⇌ NADH + 2 H+ + 1-Hydroxy-2-naphthoate | cytosol_0 | 1.2.1.- | BP1484 | -
benzene 1 4 dicarboxylate NADH oxygen oxidoreductase 1 2 hydroxylating | NADH + O2 + H+ + Terephthalate ⇌ NAD + Terephthalate-1,2-cis-dihydrodiol | cytosol_0 | 1.14.12.15 | BP2212 | -
2 formylbenzoate NAD plus oxidoreductase | H2O + NAD + o-Formylbenzoic acid ⇌ NADH + 2 H+ + Phthalate | cytosol_0 | 1.2.1.78 | BP1484 | -